Organism: Saccharomyces cerevisiae
Category: Metabolite Pathway / Metabolic

## Summary
The biosynthesis of cardiolipin (CL) begins in the endoplasmic reticulum. Glycerone phosphate interacts with an NADPH resulting in the release of NADP and glycerol 3-phosphate. Glycerol 3-phosphate reacts with glycerol-3-phosphate O-acyltransferase resulting in the release of 1-acyl-sn-glycerol 3-phosphate (lysophosphatidic acid or LysoPA). The resulting compound reacts with an acyl-CoA via lysophosphatidate acyltransferase, resulting in the release of a phosphatidic acid (PA or 1,2-diacyl-sn-glycerol 3-phosphate). Phosphatidic acid is transported to the mitochondrial outer membrane. Once in, it gets transported into the mitochondrial inner membrane. The phosphatidic acid reacts with cytidine triphosphate through a phosphatidate cytidyltransferase resulting in the release of a CDP-diacylglycerol (CDP-DG). The resulting compound reacts with a glycerol 3-phosphate through a CDP-diacylglycerol-glycerol-3-phosphate 3-phosphatidyltransferase resulting in the release of cytidine monophosphate and phosphatidylglycerophosphate (PGP). PGP reacts with phosphatidylglycerophosphatase GEP4 resulting in the release of phosphatidylglycerol (PG). PG reacts with a CDP-DG through a cardiolipin synthase resulting in the release of CL and cytidine monophosphate. Cardiolipin remodelling begins with the removal of an acyl chain to form 1-monolysocardiolipin (1-MLCL) via the lipase Cld1p. This is followed by the enzyme Taz1p transferring an acyl chain from a phospholipid (e.g. phosphatidylcholine) to reform cardiolipin.

## Proteins
Glycerol-3-phosphate O-acyltransferase 2 (GPT2, P36148); Glycerol-3-phosphate O-acyltransferase 1 (SCT1, P32784); acyl-CoA:lyso-phospholipid acyltransferase (ALE1, Q08548); Probable 1-acyl-sn-glycerol-3-phosphate acyltransferase (SLC1, P33333); Lipase 4 (TGL4, P36165); Lysophosphatidic acid:oleoyl-CoA acyltransferase 1 (LOA1, Q06508); Lipase 5 (TGL5, Q12043); CDP-diacylglycerol--glycerol-3-phosphate 3-phosphatidyltransferase (PGS1, P25578); Phosphatidate cytidylyltransferase, mitochondrial (TAM41, P53230); Phosphatidylglycerophosphatase GEP4, mitochondrial (GEP4, P38812); Protein UPS1, mitochondrial (UPS1, Q05776); Mitochondrial distribution and morphology protein 34 (MDM34, P53083); Phosphatidate cytidylyltransferase (CDS1, P38221); Mitochondrial distribution and morphology protein 35 (MDM35, O60200); Maintenance of mitochondrial morphology protein 1 (MMM1, P41800); Mitochondrial distribution and morphology protein 10 (MDM10, P18409); Mitochondrial distribution and morphology protein 12 (MDM12, Q92328); Cardiolipin synthase (CMP-forming) (CRD1, Q07560); lipase Cldp1 (CENPK1137D_3078, N1P9W4); transacylase Taz1p (CENPK1137D_1833, N1NWI7)

## Metabolites
(2E)-Hexadecenoyl-CoA; 1-MLCL(0:0/10:0/12:0/20:0); 1-palmitoylglycerol 3-phosphate; 2-MLCL(10:0/12:0/20:0/0:0); CDP-DG(10:0/12:0); CDP-DG(20:0/24:1(11Z)); CL(10:0/12:0/20:0/24:1(11Z)); Coenzyme A; Cytidine monophosphate; Cytidine triphosphate; Glycerol 3-phosphate; Glycerone phosphate; Hydrogen Ion; NADP; NADPH; PA(10:0/12:0); PG(16:0/16:0); PGP(16:0/16:0); Palmityl-CoA; Phosphate; Pyrophosphate; Water

## Reactions and transport
1. Hydrogen Ion + Glycerone phosphate + NADPH => NADP + Glycerol 3-phosphate
2. (2E)-Hexadecenoyl-CoA + Glycerol 3-phosphate => Coenzyme A + 1-palmitoylglycerol 3-phosphate; catalysed by Glycerol-3-phosphate O-acyltransferase (GPT2, SCT1)
3. Palmityl-CoA + 1-palmitoylglycerol 3-phosphate => Coenzyme A + PA(10:0/12:0); catalysed by oleoyl-CoA: lysophosphatidate acyltransferase (LOA1, ALE1, TGL4, SLC1, TGL5)
4. Transport: PA(10:0/12:0) [Endoplasmic Reticulum] => PA(10:0/12:0) [Mitochondrial Outer Membrane]; transporter: ERMES COMPLEX (MMM1, MDM12, MDM10, MDM34)
5. Transport: PA(10:0/12:0) [Mitochondrial Outer Membrane] => PA(10:0/12:0) [Inner Membrane]; transporter: Ups1/Mdm35p heterodimer (UPS1, MDM35)
6. PA(10:0/12:0) + Cytidine triphosphate + Hydrogen Ion => CDP-DG(10:0/12:0) + Pyrophosphate; catalysed by Phosphatidate cytidylyltransferase (CDS1, TAM41); EC 2.7.7.41
7. CDP-DG(10:0/12:0) + Glycerol 3-phosphate => Cytidine monophosphate + PGP(16:0/16:0) + Hydrogen Ion; catalysed by CDP-diacylglycerol--glycerol-3-phosphate 3-phosphatidyltransferase (PGS1); EC 2.7.8.5
8. Water + PGP(16:0/16:0) => PG(16:0/16:0) + Phosphate; catalysed by Phosphatidylglycerophosphatase GEP4, mitochondrial (GEP4); EC 3.1.3.27
9. PG(16:0/16:0) + CDP-DG(20:0/24:1(11Z)) => Cytidine monophosphate + Hydrogen Ion + CL(10:0/12:0/20:0/24:1(11Z)); catalysed by Cardiolipin synthase (CMP-forming) (CRD1); EC 2.7.8.41
10. CL(10:0/12:0/20:0/24:1(11Z)) => CL(10:0/12:0/20:0/24:1(11Z)) (the change is not specified)
11. CL(10:0/12:0/20:0/24:1(11Z)) => 1-MLCL(0:0/10:0/12:0/20:0); catalysed by lipase Cldp1 (CENPK1137D_3078)
12. 1-MLCL(0:0/10:0/12:0/20:0) => 2-MLCL(10:0/12:0/20:0/0:0)
13. 2-MLCL(10:0/12:0/20:0/0:0) => 2-MLCL(10:0/12:0/20:0/0:0) (the change is not specified)
14. 2-MLCL(10:0/12:0/20:0/0:0) => CL(10:0/12:0/20:0/24:1(11Z)); catalysed by transacylase Taz1p (CENPK1137D_1833)

## References
PMID 8196651, PMID 7961476, PMID 15210723, PMID 7476212, PMID 8789261, PMID 9169874, PMID 11544256, PMID 8196765, PMID 24374639, PMID 7608137, PMID 1332308, PMID 8972579, PMID 8203164

Pathway: Cardiolipin Biosynthesis CL(10:0/12:0/20:0/24:1(11Z)) (SMP0003105, PW003903)